Pathway: Riboflavin metabolism - Afipia carboxidovorans OM5 (Goettingen)
KEGG pathway ocg00740
Organism: Afipia carboxidovorans OM5 (Goettingen) (Prokaryotes > Bacteria > Alphaproteobacteria > Afipia)
Derived from the reference map by orthology, which does not show that the pathway is active here.
Class: Metabolism > Metabolism of cofactors and vitamins

## Riboflavin biosynthesis, plants and bacteria, GTP => riboflavin/FMN/FAD (module M00125, partly present)
Step 1: GTP => 2,5-Diamino-6-(5-phospho-D-ribosylamino)pyrimidin-4(3H)-one. GTP + 4 H2O <=> Formate + 2,5-Diamino-6-(5-phospho-D-ribosylamino)pyrimidin-4(3H)-one + 2 Orthophosphate (R00425, EC 3.5.4.25). Catalysed by 3,4-dihydroxy 2-butanone 4-phosphate synthase / GTP cyclohydrolase II: ribB (OCA5_c11620).
Step 2: 2,5-Diamino-6-(5-phospho-D-ribosylamino)pyrimidin-4(3H)-one => 5-Amino-6-(5'-phosphoribosylamino)uracil. 2,5-Diamino-6-(5-phospho-D-ribosylamino)pyrimidin-4(3H)-one + H2O <=> 5-Amino-6-(5'-phosphoribosylamino)uracil + Ammonia (R03459, EC 3.5.4.26). Catalysed by diaminohydroxyphosphoribosylaminopyrimidine deaminase / 5-amino-6-(5-phosphoribosylamino)uracil reductase: ribD (OCA5_c21560).
Step 3: 5-Amino-6-(5'-phosphoribosylamino)uracil => 5-Amino-6-(5'-phospho-D-ribitylamino)uracil. 5-Amino-6-(5'-phospho-D-ribitylamino)uracil + NADP+ <=> 5-Amino-6-(5'-phosphoribosylamino)uracil + NADPH + H+ (R03458, EC 1.1.1.193). Catalysed by diaminohydroxyphosphoribosylaminopyrimidine deaminase / 5-amino-6-(5-phosphoribosylamino)uracil reductase: ribD.
Step 4: 5-Amino-6-(5'-phospho-D-ribitylamino)uracil => 5-Amino-6-(1-D-ribitylamino)uracil. Reaction R07280. No gene is listed for this step.
Step 5: New starting compound: D-Ribulose 5-phosphate => L-3,4-Dihydroxybutan-2-one 4-phosphate. D-Ribulose 5-phosphate <=> L-3,4-Dihydroxybutan-2-one 4-phosphate + Formate (R07281, EC 4.1.99.12). Catalysed by 3,4-dihydroxy 2-butanone 4-phosphate synthase / GTP cyclohydrolase II: ribB.
Step 6: 5-Amino-6-(1-D-ribitylamino)uracil + L-3,4-Dihydroxybutan-2-one 4-phosphate => 6,7-Dimethyl-8-(D-ribityl)lumazine. 5-Amino-6-(1-D-ribitylamino)uracil + L-3,4-Dihydroxybutan-2-one 4-phosphate <=> 6,7-Dimethyl-8-(D-ribityl)lumazine + 2 H2O + Orthophosphate (R04457, EC 2.5.1.78). Catalysed by 6,7-dimethyl-8-ribityllumazine synthase: ribH (OCA5_c21540).
Step 7: 6,7-Dimethyl-8-(D-ribityl)lumazine => Riboflavin. 2 6,7-Dimethyl-8-(D-ribityl)lumazine <=> Riboflavin + 5-Amino-6-(1-D-ribitylamino)uracil (R00066, EC 2.5.1.9). Catalysed by riboflavin synthase: ribE (OCA5_c21550).
Step 8: Riboflavin => FMN. ATP + Riboflavin <=> ADP + FMN (R00549, EC 2.7.1.26). Catalysed by riboflavin kinase / FMN adenylyltransferase: ribF (OCA5_c08810).
Step 9: FMN => FAD. ATP + FMN <=> Diphosphate + FAD (R00161, EC 2.7.7.2). Catalysed by riboflavin kinase / FMN adenylyltransferase: ribF.

## Further reactions
Dimethylallyl phosphate + Reduced FMN => Prenylated FMNH2. Dimethylallyl phosphate + Reduced FMN <=> Prenylated FMNH2 + Orthophosphate (R11225, EC 2.5.1.129). Catalysed by flavin prenyltransferase: OCA5_c19980.

## Compounds on the reference map, across all species
FAD; GTP; FMN; D-Ribulose 5-phosphate; Dimethylallyl diphosphate; Riboflavin; Ribitol; Reduced riboflavin; 5-Amino-6-(5'-phosphoribosylamino)uracil; 2,5-Diamino-6-(5-phospho-D-ribosylamino)pyrimidin-4(3H)-one; FADH2; Prenol; Lumichrome; Reduced FMN; Dimethylbenzimidazole; 6,7-Dimethyl-8-(D-ribityl)lumazine; 5-Amino-6-(5'-phospho-D-ribitylamino)uracil; 5-Amino-6-(1-D-ribitylamino)uracil; 7-Hydroxy-6-methyl-8-ribityllumazine; L-3,4-Dihydroxybutan-2-one 4-phosphate; 2-Amino-5-formylamino-6-(5-phospho-D-ribosylamino)pyrimidin-4(3H)-one; 2,5-Diamino-6-(5-phospho-D-ribitylamino)pyrimidin-4(3H)-one; Dimethylallyl phosphate; Prenylated FMNH2

## Related pathways
Pentose phosphate pathway; Pentose and glucuronate interconversions; Purine metabolism; Porphyrin metabolism; Terpenoid backbone biosynthesis
